One subsystem of AGORA2 Escherichia coli DEC10D, a genome-scale metabolic model of Escherichia coli DEC10D, version 2.01: 1144 reactions (part 3 of 6).

376. cerivastatin-M1-glucuronide diffusion extracellular to periplasm
   cerivastatin-M1-glucuronide [extracellular space] <-> cerivastatin-M1-glucuronide [periplasm]

377. Glucuronate transport in via proton symport cerivastatin-M1-glucuronide, periplasmatic
   cerivastatin-M1-glucuronide [periplasm] + proton [periplasm] -> cerivastatin-M1-glucuronide [cytosol] + proton [cytosol]

378. cerivastatin-M23-glucuronide diffusion extracellular to periplasm
   cerivastatin-M23-glucuronide [extracellular space] <-> cerivastatin-M23-glucuronide [periplasm]

379. Glucuronate transport in via proton symport cerivastatin-M23-glucuronide, periplasmatic
   cerivastatin-M23-glucuronide [periplasm] + proton [periplasm] -> cerivastatin-M23-glucuronide [cytosol] + proton [cytosol]

380. Cyanate diffusion extracellular to periplasm
   Cyanate [extracellular space] <-> Cyanate [periplasm]

381. Cyanate transport via proton symport, periplasmatic
   Cyanate [periplasm] + proton [periplasm] -> Cyanate [cytosol] + proton [cytosol]

382. Cytidine diffusion extracellular to periplasm
   Cytidine [extracellular space] <-> Cytidine [periplasm]

383. cytidine transport in via proton symport, periplasmatic
   Cytidine [periplasm] + proton [periplasm] -> Cytidine [cytosol] + proton [cytosol]

384. Cytidine Transport in via Sodium Symport, periplasmatic
   Cytidine [periplasm] + Sodium [periplasm] -> Cytidine [cytosol] + Sodium [cytosol]

385. Clonazepam diffusion extracellular to periplasm
   Clonazepam [extracellular space] <-> Clonazepam [periplasm]

386. Deaminated Amiodarone Glucuronide (M14) diffusion extracellular to periplasm
   Deaminated Amiodarone Glucuronide (M14) [extracellular space] <-> Deaminated Amiodarone Glucuronide (M14) [periplasm]

387. Glucuronate transport in via proton symport Deaminated Amiodarone Glucuronide (M14), periplasmatic
   Deaminated Amiodarone Glucuronide (M14) [periplasm] + proton [periplasm] -> Deaminated Amiodarone Glucuronide (M14) [cytosol] + proton [cytosol]

388. beta-glucuronidase reaction product export Deaminated Amiodarone (M5), periplasmatic
   Deaminated Amiodarone (M5) [cytosol] -> Deaminated Amiodarone (M5) [periplasm]

389. Deaminated Amiodarone (M5) diffusion extracellular to periplasm
   Deaminated Amiodarone (M5) [extracellular space] <-> Deaminated Amiodarone (M5) [periplasm]

390. 2-deoxyadenosine diffusion extracellular to periplasm
   2-deoxyadenosine [extracellular space] <-> 2-deoxyadenosine [periplasm]

391. deoxyadenosine transport in via proton symport reversible, periplasmatic
   2-deoxyadenosine [periplasm] + proton [periplasm] <-> 2-deoxyadenosine [cytosol] + proton [cytosol]

392. Diclofenac Acyl Glucuronide diffusion extracellular to periplasm
   Diclofenac Acyl Glucuronide [extracellular space] <-> Diclofenac Acyl Glucuronide [periplasm]

393. Glucuronate transport in via proton symport Diclofenac Acyl Glucuronide, periplasmatic
   Diclofenac Acyl Glucuronide [periplasm] + proton [periplasm] -> Diclofenac Acyl Glucuronide [cytosol] + proton [cytosol]

394. beta-glucuronidase reaction product export Diclofenac, periplasmatic
   Diclofenac [cytosol] -> Diclofenac [periplasm]

395. Diclofenac diffusion extracellular to periplasm
   Diclofenac [extracellular space] <-> Diclofenac [periplasm]

396. deoxycholic acid diffusion extracellular to periplasm
   deoxycholic acid [extracellular space] <-> deoxycholic acid [periplasm]

397. Deoxycytidine diffusion extracellular to periplasm
   Deoxycytidine [extracellular space] <-> Deoxycytidine [periplasm]

398. deoxycytidine transport in via proton symport reversible, periplasmatic
   Deoxycytidine [periplasm] + proton [periplasm] <-> Deoxycytidine [cytosol] + proton [cytosol]

399. Di-N-Desethylamiodarone Glucuronide Conjugate (DDEA_Glc)  diffusion extracellular to periplasm
   Di-N-Desethylamiodarone Glucuronide Conjugate (DDEA_Glc) [extracellular space] <-> Di-N-Desethylamiodarone Glucuronide Conjugate (DDEA_Glc) [periplasm]

400. Glucuronate transport in via proton symport Di-N-Desethylamiodarone Glucuronide Conjugate (DDEA_Glc), periplasmatic
   Di-N-Desethylamiodarone Glucuronide Conjugate (DDEA_Glc) [periplasm] + proton [periplasm] -> Di-N-Desethylamiodarone Glucuronide Conjugate (DDEA_Glc) [cytosol] + proton [cytosol]

401. beta-glucuronidase reaction product export Di-N-Desethylamiodarone (DDEA), periplasmatic
   Di-N-Desethylamiodarone (DDEA) [cytosol] -> Di-N-Desethylamiodarone (DDEA) [periplasm]

402. Di-N-Desethylamiodarone (DDEA)  diffusion extracellular to periplasm
   Di-N-Desethylamiodarone (DDEA) [extracellular space] <-> Di-N-Desethylamiodarone (DDEA) [periplasm]

403. Desmethylastemozole Glucuronide diffusion extracellular to periplasm
   Desmethylastemozole Glucuronide [extracellular space] <-> Desmethylastemozole Glucuronide [periplasm]

404. Glucuronate transport in via proton symport Desmethylastemozole Glucuronide, periplasmatic
   Desmethylastemozole Glucuronide [periplasm] + proton [periplasm] -> Desmethylastemozole Glucuronide [cytosol] + proton [cytosol]

405. beta-glucuronidase reaction product export Desmethylastemizole, periplasmatic
   Desmethylastemizole [cytosol] -> Desmethylastemizole [periplasm]

406. Desmethylastemizole diffusion extracellular to periplasm
   Desmethylastemizole [extracellular space] <-> Desmethylastemizole [periplasm]

407. Gemcitabine diffusion extracellular to periplasm
   Gemcitabine [extracellular space] <-> Gemcitabine [periplasm]

408. Cytidine Deaminase (Gemcitabine), periplasmatic
   Gemcitabine + Water + proton -> 2,2-Difluorodeoxyuridine + Ammonium  (periplasm)

409. 2,2-Difluorodeoxyuridine diffusion extracellular to periplasm
   2,2-Difluorodeoxyuridine [extracellular space] <-> 2,2-Difluorodeoxyuridine [periplasm]

410. glycochenodeoxycholate diffusion extracellular to periplasm
   glycochenodeoxycholate [extracellular space] <-> glycochenodeoxycholate [periplasm]

411. Deoxyguanosine diffusion extracellular to periplasm
   Deoxyguanosine [extracellular space] <-> Deoxyguanosine [periplasm]

412. deoxyguanosine transport in via proton symport, periplasmatic
   Deoxyguanosine [periplasm] + proton [periplasm] -> Deoxyguanosine [cytosol] + proton [cytosol]

413. 5,6-Dihydro-5-fluorouracil diffusion extracellular to periplasm
   5,6-Dihydro-5-fluorouracil [extracellular space] <-> 5,6-Dihydro-5-fluorouracil [periplasm]

414. 5,6-Dihydro 5-Fluoro Uracil Transport via Faciliated Diffusion, periplasmatic
   5,6-Dihydro-5-fluorouracil [periplasm] <-> 5,6-Dihydro-5-fluorouracil [cytosol]

415. 2,3-dihydroxicinnamic acid diffusion extracellular to periplasm
   2,3-dihydroxicinnamic acid [extracellular space] <-> 2,3-dihydroxicinnamic acid [periplasm]

416. 2,3-dihydroxicinnamic acid transport in via proton symport reversible, periplasmatic
   2,3-dihydroxicinnamic acid [periplasm] + proton [periplasm] <-> 2,3-dihydroxicinnamic acid [cytosol] + proton [cytosol]

417. 3-(2,3-Dihydroxyphenyl)propanoate diffusion extracellular to periplasm
   3-(2,3-Dihydroxyphenyl)propanoate [extracellular space] <-> 3-(2,3-Dihydroxyphenyl)propanoate [periplasm]

418. 3-(2,3-Dihydroxyphenyl)propanoate transport in via proton symport reversible, periplasmatic
   3-(2,3-Dihydroxyphenyl)propanoate [periplasm] + proton [periplasm] <-> 3-(2,3-Dihydroxyphenyl)propanoate [cytosol] + proton [cytosol]

419. Digoxin 16-Glucuronide diffusion extracellular to periplasm
   Digoxin 16-Glucuronide [extracellular space] <-> Digoxin 16-Glucuronide [periplasm]

420. Glucuronate transport in via proton symport Digoxin 16-Glucuronide, periplasmatic
   Digoxin 16-Glucuronide [periplasm] + proton [periplasm] -> Digoxin 16-Glucuronide [cytosol] + proton [cytosol]

421. beta-glucuronidase reaction product export Digoxin, periplasmatic
   Digoxin [cytosol] -> Digoxin [periplasm]

422. Digoxin diffusion extracellular to periplasm
   Digoxin [extracellular space] <-> Digoxin [periplasm]

423. Deoxyinosine diffusion extracellular to periplasm
   Deoxyinosine [extracellular space] <-> Deoxyinosine [periplasm]

424. deoxyinosine transport in via proton symport, periplasmatic
   Deoxyinosine [periplasm] + proton [periplasm] -> Deoxyinosine [cytosol] + proton [cytosol]

425. Deleobuvir Glucuronide diffusion extracellular to periplasm
   Deleobuvir Glucuronide [extracellular space] <-> Deleobuvir Glucuronide [periplasm]

426. Glucuronate transport in via proton symport Deleobuvir Glucuronide, periplasmatic
   Deleobuvir Glucuronide [periplasm] + proton [periplasm] -> Deleobuvir Glucuronide [cytosol] + proton [cytosol]

427. beta-glucuronidase reaction product export Deleobuvir, periplasmatic
   Deleobuvir [cytosol] -> Deleobuvir [periplasm]

428. Deleobuvir diffusion extracellular to periplasm
   Deleobuvir [extracellular space] <-> Deleobuvir [periplasm]

429. Dimethylamine diffusion extracellular to periplasm
   Dimethylamine [extracellular space] <-> Dimethylamine [periplasm]

430. Dimethylamine transport via proton symport, reversible, periplasmatic
   Dimethylamine [periplasm] + proton [periplasm] <-> Dimethylamine [cytosol] + proton [cytosol]

431. Dimethyl sulfoxide diffusion extracellular to periplasm
   Dimethyl sulfoxide [extracellular space] <-> Dimethyl sulfoxide [periplasm]

432. Dimethyl sulfide diffusion extracellular to periplasm
   Dimethyl sulfide [extracellular space] <-> Dimethyl sulfide [periplasm]

433. beta-glucuronidase reaction product export 5-O-Desmethyl Donepezil, periplasmatic
   5-O-Desmethyl Donepezil [cytosol] -> 5-O-Desmethyl Donepezil [periplasm]

434. 5-O-Desmethyl Donepezil diffusion extracellular to periplasm
   5-O-Desmethyl Donepezil [extracellular space] <-> 5-O-Desmethyl Donepezil [periplasm]

435. beta-glucuronidase reaction product export 6-O-Desmethyldonepezil, periplasmatic
   6-O-Desmethyldonepezil [cytosol] -> 6-O-Desmethyldonepezil [periplasm]

436. 6-O-Desmethyldonepezil diffusion extracellular to periplasm
   6-O-Desmethyldonepezil [extracellular space] <-> 6-O-Desmethyldonepezil [periplasm]

437. Donepezil Metabolite M11 diffusion extracellular to periplasm
   Donepezil Metabolite M11 [extracellular space] <-> Donepezil Metabolite M11 [periplasm]

438. Glucuronate transport in via proton symport Donepezil Metabolite M11, periplasmatic
   Donepezil Metabolite M11 [periplasm] + proton [periplasm] -> Donepezil Metabolite M11 [cytosol] + proton [cytosol]

439. Donepezil Metabolite M12 diffusion extracellular to periplasm
   Donepezil Metabolite M12 [extracellular space] <-> Donepezil Metabolite M12 [periplasm]

440. Glucuronate transport in via proton symport Donepezil Metabolite M12, periplasmatic
   Donepezil Metabolite M12 [periplasm] + proton [periplasm] -> Donepezil Metabolite M12 [cytosol] + proton [cytosol]

441. Donepezil Metabolite M13 diffusion extracellular to periplasm
   Donepezil Metabolite M13 [extracellular space] <-> Donepezil Metabolite M13 [periplasm]

442. Glucuronate transport in via proton symport Donepezil Metabolite M13, periplasmatic
   Donepezil Metabolite M13 [periplasm] + proton [periplasm] -> Donepezil Metabolite M13 [cytosol] + proton [cytosol]

443. Donepezil Metabolite M14 diffusion extracellular to periplasm
   Donepezil Metabolite M14 [extracellular space] <-> Donepezil Metabolite M14 [periplasm]

444. Glucuronate transport in via proton symport Donepezil Metabolite M14, periplasmatic
   Donepezil Metabolite M14 [periplasm] + proton [periplasm] -> Donepezil Metabolite M14 [cytosol] + proton [cytosol]

445. beta-glucuronidase reaction product export Donepezil Metabolite M9, periplasmatic
   Donepezil Metabolite M9 [cytosol] -> Donepezil Metabolite M9 [periplasm]

446. Donepezil Metabolite M9 diffusion extracellular to periplasm
   Donepezil Metabolite M9 [extracellular space] <-> Donepezil Metabolite M9 [periplasm]

447. Etravarine Dihydroxylated Glucuronide diffusion extracellular to periplasm
   Etravarine Dihydroxylated Glucuronide [extracellular space] <-> Etravarine Dihydroxylated Glucuronide [periplasm]

448. Glucuronate transport in via proton symport Etravarine Dihydroxylated Glucuronide, periplasmatic
   Etravarine Dihydroxylated Glucuronide [periplasm] + proton [periplasm] -> Etravarine Dihydroxylated Glucuronide [cytosol] + proton [cytosol]

449. beta-glucuronidase reaction product export Etravarine Dihydroxylated (M4  M5  M6), periplasmatic
   Etravarine Dihydroxylated (M4, M5, M6) [cytosol] -> Etravarine Dihydroxylated (M4, M5, M6) [periplasm]

450. Etravarine Dihydroxylated (M4, M5, M6) diffusion extracellular to periplasm
   Etravarine Dihydroxylated (M4, M5, M6) [extracellular space] <-> Etravarine Dihydroxylated (M4, M5, M6) [periplasm]

451. Dihydroxyvoriconazole Glucuronide diffusion extracellular to periplasm
   Dihydroxyvoriconazole Glucuronide [extracellular space] <-> Dihydroxyvoriconazole Glucuronide [periplasm]

452. Glucuronate transport in via proton symport Dihydroxyvoriconazole Glucuronide, periplasmatic
   Dihydroxyvoriconazole Glucuronide [periplasm] + proton [periplasm] -> Dihydroxyvoriconazole Glucuronide [cytosol] + proton [cytosol]

453. beta-glucuronidase reaction product export Dihydroxyvoriconazole, periplasmatic
   Dihydroxyvoriconazole [cytosol] -> Dihydroxyvoriconazole [periplasm]

454. Dihydroxyvoriconazole diffusion extracellular to periplasm
   Dihydroxyvoriconazole [extracellular space] <-> Dihydroxyvoriconazole [periplasm]

455. 2-deoxy-D-ribose diffusion extracellular to periplasm
   2-deoxy-D-ribose [extracellular space] <-> 2-deoxy-D-ribose [periplasm]

456. Deoxyribose transport via ABC system, periplasmatic
   ATP [cytosol] + 2-deoxy-D-ribose [periplasm] + Water [cytosol] -> ADP [cytosol] + 2-deoxy-D-ribose [cytosol] + proton [cytosol] + hydrogenphosphate [cytosol]

457. Deoxyuridine diffusion extracellular to periplasm
   Deoxyuridine [extracellular space] <-> Deoxyuridine [periplasm]

458. deoxyuridine transport in via proton symport, periplasmatic
   Deoxyuridine [periplasm] + proton [periplasm] -> Deoxyuridine [cytosol] + proton [cytosol]

459. Dextrorphan O-Glucuronide diffusion extracellular to periplasm
   Dextrorphan O-Glucuronide [extracellular space] <-> Dextrorphan O-Glucuronide [periplasm]

460. Glucuronate transport in via proton symport Dextrorphan O-Glucuronide, periplasmatic
   Dextrorphan O-Glucuronide [periplasm] + proton [periplasm] -> Dextrorphan O-Glucuronide [cytosol] + proton [cytosol]

461. beta-glucuronidase reaction product export Dextrorphan, periplasmatic
   Dextrorphan [cytosol] -> Dextrorphan [periplasm]

462. Dextrorphan diffusion extracellular to periplasm
   Dextrorphan [extracellular space] <-> Dextrorphan [periplasm]

463. Efavirenz Glucuronide diffusion extracellular to periplasm
   Efavirenz Glucuronide [extracellular space] <-> Efavirenz Glucuronide [periplasm]

464. Glucuronate transport in via proton symport Efavirenz Glucuronide, periplasmatic
   Efavirenz Glucuronide [periplasm] + proton [periplasm] -> Efavirenz Glucuronide [cytosol] + proton [cytosol]

465. beta-glucuronidase reaction product export Efavirenz, periplasmatic
   Efavirenz [cytosol] -> Efavirenz [periplasm]

466. Efavirenz diffusion extracellular to periplasm
   Efavirenz [extracellular space] <-> Efavirenz [periplasm]

467. Eltrombopag Glucuronide (M2) diffusion extracellular to periplasm
   Eltrombopag Glucuronide (M2) [extracellular space] <-> Eltrombopag Glucuronide (M2) [periplasm]

468. Glucuronate transport in via proton symport Eltrombopag Glucuronide (M2), periplasmatic
   Eltrombopag Glucuronide (M2) [periplasm] + proton [periplasm] -> Eltrombopag Glucuronide (M2) [cytosol] + proton [cytosol]

469. Eltrombopag M3 (Glucuronide Conjugate) diffusion extracellular to periplasm
   Eltrombopag M3 (Glucuronide Conjugate) [extracellular space] <-> Eltrombopag M3 (Glucuronide Conjugate) [periplasm]

470. Glucuronate transport in via proton symport Eltrombopag M3 (Glucuronide Conjugate), periplasmatic
   Eltrombopag M3 (Glucuronide Conjugate) [periplasm] + proton [periplasm] -> Eltrombopag M3 (Glucuronide Conjugate) [cytosol] + proton [cytosol]

471. Eltrombopag M4 (Glucuronide Conjugate) diffusion extracellular to periplasm
   Eltrombopag M4 (Glucuronide Conjugate) [extracellular space] <-> Eltrombopag M4 (Glucuronide Conjugate) [periplasm]

472. Glucuronate transport in via proton symport Eltrombopag M4 (Glucuronide Conjugate), periplasmatic
   Eltrombopag M4 (Glucuronide Conjugate) [periplasm] + proton [periplasm] -> Eltrombopag M4 (Glucuronide Conjugate) [cytosol] + proton [cytosol]

473. beta-glucuronidase reaction product export Eltrombopag, periplasmatic
   Eltrombopag [cytosol] -> Eltrombopag [periplasm]

474. Eltrombopag diffusion extracellular to periplasm
   Eltrombopag [extracellular space] <-> Eltrombopag [periplasm]

475. 17beta-estradiol 3-glucosiduronic acid diffusion extracellular to periplasm
   17beta-estradiol 3-glucosiduronic acid [extracellular space] <-> 17beta-estradiol 3-glucosiduronic acid [periplasm]

476. Glucuronate transport in via proton symport estradiol-17-glucuronide, periplasmatic
   17beta-estradiol 3-glucosiduronic acid [periplasm] + proton [periplasm] -> 17beta-estradiol 3-glucosiduronic acid [cytosol] + proton [cytosol]

477. beta-glucuronidase reaction product export estradiol, periplasmatic
   Estradiol c [cytosol] -> Estradiol c [periplasm]

478. estradiol diffusion extracellular to periplasm
   Estradiol c [extracellular space] <-> Estradiol c [periplasm]

479. 16-Glucuronide-estriol diffusion extracellular to periplasm
   16-Glucuronide-estriol [extracellular space] <-> 16-Glucuronide-estriol [periplasm]

480. Glucuronate transport in via proton symport estriol-16-glucuronide, periplasmatic
   16-Glucuronide-estriol [periplasm] + proton [periplasm] -> 16-Glucuronide-estriol [cytosol] + proton [cytosol]

481. beta-glucuronidase reaction product export estriol, periplasmatic
   Estriol c [cytosol] -> Estriol c [periplasm]

482. estriol diffusion extracellular to periplasm
   Estriol c [extracellular space] <-> Estriol c [periplasm]

483. estrone 3-glucosiduronic acid diffusion extracellular to periplasm
   estrone 3-glucosiduronic acid [extracellular space] <-> estrone 3-glucosiduronic acid [periplasm]

484. Glucuronate transport in via proton symport Estrone-3-glucuronide, periplasmatic
   estrone 3-glucosiduronic acid [periplasm] + proton [periplasm] -> estrone 3-glucosiduronic acid [cytosol] + proton [cytosol]

485. estrone diffusion extracellular to periplasm
   Estrone cytosol [extracellular space] <-> Estrone cytosol [periplasm]

486. beta-glucuronidase reaction product export estrone, periplasmatic
   Estrone cytosol [cytosol] -> Estrone cytosol [periplasm]

487. ethanesulfonate diffusion extracellular to periplasm
   ethanesulfonate [extracellular space] <-> ethanesulfonate [periplasm]

488. ethanesulfonate transport via ABC system, periplasmatic
   ATP [cytosol] + ethanesulfonate [periplasm] + Water [cytosol] -> ADP [cytosol] + ethanesulfonate [cytosol] + proton [cytosol] + hydrogenphosphate [cytosol]

489. ethanol diffusion extracellular to periplasm
   Ethanol [extracellular space] <-> Ethanol [periplasm]

490. ethanol reversible transport via proton symport, periplasmatic
   Ethanol [periplasm] + proton [periplasm] <-> Ethanol [cytosol] + proton [cytosol]

491. Ezetimibe Glucuronide diffusion extracellular to periplasm
   Ezetimibe Glucuronide [extracellular space] <-> Ezetimibe Glucuronide [periplasm]

492. Glucuronate transport in via proton symport Ezetimibe Glucuronide, periplasmatic
   Ezetimibe Glucuronide [periplasm] + proton [periplasm] -> Ezetimibe Glucuronide [cytosol] + proton [cytosol]

493. beta-glucuronidase reaction product export Ezetimibe, periplasmatic
   Ezetimibe [cytosol] -> Ezetimibe [periplasm]

494. Ezetimibe diffusion extracellular to periplasm
   Ezetimibe [extracellular space] <-> Ezetimibe [periplasm]

495. formaldehyde diffusion extracellular to periplasm
   formaldehyde [extracellular space] <-> formaldehyde [periplasm]

496. Free Diffusion, periplasmatic
   formaldehyde [periplasm] <-> formaldehyde [cytosol]

497. 5-Fluorocytosine diffusion extracellular to periplasm
   5-Fluorocytosine [extracellular space] <-> 5-Fluorocytosine [periplasm]

498. 5-fluorocytosine transport via Faciliated Diffusion, periplasmatic
   5-Fluorocytosine [periplasm] <-> 5-Fluorocytosine [cytosol]

499. Fe2+ diffusion extracellular to periplasm
   Fe2+ [extracellular space] <-> Fe2+ [periplasm]

500. iron (II) transport via ABC system, periplasmatic
   ATP [cytosol] + Fe2+ [periplasm] + Water [cytosol] -> ADP [cytosol] + Fe2+ [cytosol] + proton [cytosol] + hydrogenphosphate [cytosol]

501. Fe3+ diffusion extracellular to periplasm
   Fe3+ [extracellular space] <-> Fe3+ [periplasm]

502. iron (III) transport via ABC system, periplasmatic, EC 3.6.3.30
   ATP [cytosol] + Fe3+ [periplasm] + Water [cytosol] -> ADP [cytosol] + Fe3+ [cytosol] + proton [cytosol] + hydrogenphosphate [cytosol]

503. iron III transport, periplasmatic
   Fe3+ [periplasm] -> Fe3+ [cytosol]

504. Ferrichrome diffusion extracellular to periplasm
   Ferrichrome [extracellular space] <-> Ferrichrome [periplasm]

505. Ferrichrome transport via ABC module, periplasmatic, EC 3.6.3.34
   ATP [cytosol] + Ferrichrome [periplasm] + Water [cytosol] -> ADP [cytosol] + Ferrichrome [cytosol] + proton [cytosol] + hydrogenphosphate [cytosol]

506. Folate secretion, periplasmatic
   Folate [cytosol] -> Folate [periplasm]

507. Folate diffusion extracellular to periplasm
   Folate [extracellular space] <-> Folate [periplasm]

508. Formate diffusion extracellular to periplasm
   Formate [extracellular space] <-> Formate [periplasm]

509. formate transport in via proton symport, periplasmatic
   Formate [periplasm] + proton [periplasm] <-> Formate [cytosol] + proton [cytosol]

510. D-Fructuronate diffusion extracellular to periplasm
   D-Fructuronate [extracellular space] <-> D-Fructuronate [periplasm]

511. D-fructuronate transport via proton symport, reversible, periplasmatic
   D-Fructuronate [periplasm] + proton [periplasm] <-> D-Fructuronate [cytosol] + proton [cytosol]

512. D-Fructose diffusion extracellular to periplasm
   D-Fructose [extracellular space] <-> D-Fructose [periplasm]

513. D-fructose transport via PEP:Pyr PTS, periplasmatic
   D-Fructose [periplasm] + Phosphoenolpyruvate [cytosol] -> D-Fructose 1-phosphate [cytosol] + Pyruvate [cytosol]

514. L-Fucose 1-phosphate diffusion extracellular to periplasm
   L-Fucose 1-phosphate [extracellular space] <-> L-Fucose 1-phosphate [periplasm]

515. Fucose 1-phosphate transport via phosphate antiport, periplasmatic
   L-Fucose 1-phosphate [periplasm] + 2 hydrogenphosphate [cytosol] <-> L-Fucose 1-phosphate [cytosol] + 2 hydrogenphosphate [periplasm]

516. Fumarate diffusion extracellular to periplasm
   Fumarate [extracellular space] <-> Fumarate [periplasm]

517. Fumarate transport via proton symport (2 H), periplasmatic
   Fumarate [periplasm] + 2 proton [periplasm] -> Fumarate [cytosol] + 2 proton [cytosol]

518. Fumarate transport via diffusion, periplasmatic
   Fumarate [cytosol] <-> Fumarate [periplasm]

519. fumarate irreversible transport via symport, periplasmatic
   Fumarate [periplasm] + proton [periplasm] -> Fumarate [cytosol] + proton [cytosol]

520. fluvstatin-glucuronide diffusion extracellular to periplasm
   fluvstatin-glucuronide [extracellular space] <-> fluvstatin-glucuronide [periplasm]

521. Glucuronate transport in via proton symport fluvstatin-glucuronide, periplasmatic
   fluvstatin-glucuronide [periplasm] + proton [periplasm] -> fluvstatin-glucuronide [cytosol] + proton [cytosol]

522. des-isopropyl-dihydro-fluvastatin-tetranor-glucuronide diffusion extracellular to periplasm
   des-isopropyl-dihydro-fluvastatin-tetranor-glucuronide [extracellular space] <-> des-isopropyl-dihydro-fluvastatin-tetranor-glucuronide [periplasm]

523. Glucuronate transport in via proton symport des-isopropyl-dihydro-fluvastatin-tetranor-glucuronide, periplasmatic
   des-isopropyl-dihydro-fluvastatin-tetranor-glucuronide [periplasm] + proton [periplasm] -> des-isopropyl-dihydro-fluvastatin-tetranor-glucuronide [cytosol] + proton [cytosol]

524. beta-glucuronidase reaction product export des-isopropyl-dihydro-fluvastatin-tetranor, periplasmatic
   des-isopropyl-dihydro-fluvastatin-tetranor [cytosol] -> des-isopropyl-dihydro-fluvastatin-tetranor [periplasm]

525. des-isopropyl-dihydro-fluvastatin-tetranor diffusion extracellular to periplasm
   des-isopropyl-dihydro-fluvastatin-tetranor [extracellular space] <-> des-isopropyl-dihydro-fluvastatin-tetranor [periplasm]

526. beta-glucuronidase reaction product export fluvastatin, periplasmatic
   fluvastatin [cytosol] -> fluvastatin [periplasm]

527. fluvastatin diffusion extracellular to periplasm
   fluvastatin [extracellular space] <-> fluvastatin [periplasm]

528. D-Glucose 6-phosphate diffusion extracellular to periplasm
   D-Glucose 6-phosphate [extracellular space] <-> D-Glucose 6-phosphate [periplasm]

529. Glucose-6-phosphate transport via phosphate antiport, periplasmatic
   D-Glucose 6-phosphate [periplasm] + 2 hydrogenphosphate [cytosol] -> D-Glucose 6-phosphate [cytosol] + 2 hydrogenphosphate [periplasm]

530. D-Galactonate diffusion extracellular to periplasm
   D-Galactonate [extracellular space] <-> D-Galactonate [periplasm]

531. D-galactonate transport via proton symport, reversible, periplasmatic
   D-Galactonate [periplasm] + proton [periplasm] <-> D-Galactonate [cytosol] + proton [cytosol]

532. D-Galactarate diffusion extracellular to periplasm
   D-Galactarate [extracellular space] <-> D-Galactarate [periplasm]

533. galactarate transport in via proton symport, periplasmatic
   D-Galactarate [periplasm] + proton [periplasm] <-> D-Galactarate [cytosol] + proton [cytosol]

534. galactitol diffusion extracellular to periplasm
   galactitol [extracellular space] <-> galactitol [periplasm]

535. Galactitol transport via PEP:Pyr PTS, periplasmatic
   galactitol [periplasm] + Phosphoenolpyruvate [cytosol] -> Galactitol 1-phosphate [cytosol] + Pyruvate [cytosol]

536. galacturonate transport in via proton symport, periplasmatic
   D-Galacturonate [cytosol] + proton [cytosol] <-> D-Galacturonate [periplasm] + proton [periplasm]

537. D-Galacturonate diffusion extracellular to periplasm
   D-Galacturonate [extracellular space] <-> D-Galacturonate [periplasm]

538. D-Galactose diffusion extracellular to periplasm
   D-Galactose [extracellular space] <-> D-Galactose [periplasm]

539. D-galactose transport via ABC system, periplasmatic, EC 3.6.3.17
   ATP [cytosol] + D-Galactose [periplasm] + Water [cytosol] -> ADP [cytosol] + D-Galactose [cytosol] + proton [cytosol] + hydrogenphosphate [cytosol]

540. Galactose Transport (Uniport), periplasmatic
   D-Galactose [periplasm] <-> D-Galactose [cytosol]

541. D-Galactose Transport via Proton Symport, periplasmatic
   D-Galactose [periplasm] + 2 proton [periplasm] -> D-Galactose [cytosol] + 2 proton [cytosol]

542. D-Glucosamine diffusion extracellular to periplasm
   D-Glucosamine [extracellular space] <-> D-Glucosamine [periplasm]

543. D-glucosamine transport via PEP:Pyr PTS, periplasmatic
   D-Glucosamine [periplasm] + Phosphoenolpyruvate [cytosol] -> D-Glucosamine 6-phosphate [cytosol] + Pyruvate [cytosol]

544. gamma-butyrobetaine transport, periplasmatic
   gamma-butyrobetaine [cytosol] -> gamma-butyrobetaine [periplasm]

545. Glycocholate diffusion extracellular to periplasm
   glycocholate [extracellular space] <-> glycocholate [periplasm]

546. glucuronide-conjugate of 3-methoxy-acetaminophen diffusion extracellular to periplasm
   glucuronide-conjugate of 3-methoxy-acetaminophen [extracellular space] <-> glucuronide-conjugate of 3-methoxy-acetaminophen [periplasm]

547. Glucuronate transport in via proton symport glucuronide-conjugate of 3-methoxy-acetaminophen, periplasmatic
   glucuronide-conjugate of 3-methoxy-acetaminophen [periplasm] + proton [periplasm] -> glucuronide-conjugate of 3-methoxy-acetaminophen [cytosol] + proton [cytosol]

548. D-gluconate diffusion extracellular to periplasm
   D-gluconate [extracellular space] <-> D-gluconate [periplasm]

549. D-gluconate transport via proton symport, reversible, periplasmatic
   D-gluconate [periplasm] + proton [periplasm] <-> D-gluconate [cytosol] + proton [cytosol]

550. D-glucarate(2-) diffusion extracellular to periplasm
   D-glucarate(2-) [extracellular space] <-> D-glucarate(2-) [periplasm]

551. glucarate transport in via proton symport, periplasmatic
   D-glucarate(2-) [periplasm] + proton [periplasm] <-> D-glucarate(2-) [cytosol] + proton [cytosol]

552. D-glucuronate diffusion extracellular to periplasm
   D-glucuronate [extracellular space] <-> D-glucuronate [periplasm]

553. glucuronate transport in via proton symport, periplasmatic
   D-glucuronate [periplasm] + proton [periplasm] <-> D-glucuronate [cytosol] + proton [cytosol]

554. D-glucose diffusion extracellular to periplasm
   D-glucose [extracellular space] <-> D-glucose [periplasm]

555. D-glucose transport via ABC system, periplasmatic, EC 3.6.3.17
   ATP [cytosol] + D-glucose [periplasm] + Water [cytosol] -> ADP [cytosol] + D-glucose [cytosol] + proton [cytosol] + hydrogenphosphate [cytosol]

556. D-glucose transport via PEP:Pyr PTS, periplasmatic
   D-glucose [periplasm] + Phosphoenolpyruvate [cytosol] -> D-Glucose 6-phosphate [cytosol] + Pyruvate [cytosol]

557. L-glutamine diffusion extracellular to periplasm
   L-glutamine [extracellular space] <-> L-glutamine [periplasm]

558. L-glutamine transport via ABC system, periplasmatic, EC 3.6.3.21
   ATP [cytosol] + L-glutamine [periplasm] + Water [cytosol] -> ADP [cytosol] + L-glutamine [cytosol] + proton [cytosol] + hydrogenphosphate [cytosol]

559. L-glutamine reversible transport via proton symport, periplasmatic
   L-glutamine [periplasm] + proton [periplasm] <-> L-glutamine [cytosol] + proton [cytosol]

560. Galantamine Glucuronide diffusion extracellular to periplasm
   Galantamine Glucuronide [extracellular space] <-> Galantamine Glucuronide [periplasm]

561. Glucuronate transport in via proton symport Galantamine Glucuronide, periplasmatic
   Galantamine Glucuronide [periplasm] + proton [periplasm] -> Galantamine Glucuronide [cytosol] + proton [cytosol]

562. beta-glucuronidase reaction product export Galantamine, periplasmatic
   Galantamine [cytosol] -> Galantamine [periplasm]

563. Galantamine diffusion extracellular to periplasm
   Galantamine [extracellular space] <-> Galantamine [periplasm]

564. L-glutamate diffusion extracellular to periplasm
   L-glutamate [extracellular space] <-> L-glutamate [periplasm]

565. L-glutamate transport via ABC system, periplasmatic, EC 3.6.3.21
   ATP [cytosol] + L-glutamate [periplasm] + Water [cytosol] -> ADP [cytosol] + L-glutamate [cytosol] + proton [cytosol] + hydrogenphosphate [cytosol]

566. L-glutamate transport in via proton symport, periplasmatic
   L-glutamate [periplasm] + proton [periplasm] -> L-glutamate [cytosol] + proton [cytosol]

567. Major Facilitator (Mfs) Tcdb:2.A.18.6.3, periplasmatic
   L-glutamate [periplasm] + Sodium [periplasm] -> L-glutamate [cytosol] + Sodium [cytosol]

568. Glycyl-L-asparagine diffusion extracellular to periplasm
   Glycyl-L-asparagine [extracellular space] <-> Glycyl-L-asparagine [periplasm]

569. Glycyl-L-asparagine transport via ABC system, periplasmatic
   ATP [cytosol] + Glycyl-L-asparagine [periplasm] + Water [cytosol] -> ADP [cytosol] + Glycyl-L-asparagine [cytosol] + proton [cytosol] + hydrogenphosphate [cytosol]

570. Glycyl-L-aspartate diffusion extracellular to periplasm
   Glycyl-L-aspartate [extracellular space] <-> Glycyl-L-aspartate [periplasm]

571. Glycyl-L-aspartate transport via ABC system, periplasmatic
   ATP [cytosol] + Glycyl-L-aspartate [periplasm] + Water [cytosol] -> ADP [cytosol] + Glycyl-L-aspartate [cytosol] + proton [cytosol] + hydrogenphosphate [cytosol]

Subsystem: Transport, periplasmatic